Protein modification in Homo sapiens
Subsystem of blankName (saracardoso/Metabolic_Models), a genome-scale metabolic model of Homo sapiens. It holds 8 reactions and 205 genes.

1. MAR07624, EC 3.2.2.19
   [protein]-omega-N-(ADP-D-ribosyl)-L-arginine + H2O => [protein]-L-arginine + ADP-ribose  (cytosol)
   Genes: ADPRH

2. MAR07622, EC 3.5.3.15
   [protein]-L-arginine + H2O => [protein]-L-citrulline + NH4+  (cytosol)
   Genes: PADI2 or PADI3 or PADI1 or PADI4 or PADI6 Closed in the default model.

3. MAR09735
   [protein]-L-citrulline + H2O => [protein] + citrulline  (cytosol) Closed in the default model.

4. MAR07282
   [protein] + asparagine => [protein]-L-asparagine + H2O  (cytosol)

5. MAR07621
   [protein] + arginine => [protein]-L-arginine + H2O  (cytosol)

6. MAR07626, EC 3.2.2.19
   H2O + N(omega)-(ADP-D-ribosyl)-L-arginine => ADP-ribose + arginine  (cytosol)
   Genes: ADPRH

7. MAR07617, EC 2.7.10.1, 2.7.10.2, 2.7.12.1, 2.7.12.2
   [protein]-L-tyrosine + ATP => [protein]-tyrosine-phosphate + ADP + H+  (cytosol)
   Genes: (ERBB2 and EGFR) or (MAP2K2 and MAP2K1) or (PTK2B and EPHA1 and LCK) or (FLT4 and KDR) or FGR or MATK or DYRK4 or BTK or FYN or CLK1 or INSRR or MUSK or MAP2K3 or EPHA3 or ROS1 or STYK1 or TNK2 or LTK or ERBB3 or MAP2K4 or TIE1 or FGFR2 or FGFR3 or TESK2 or EPHA8 or TXK or MAP2K7 or FGFR1 or EPHA6 or TYRO3 or JAK2 or ABL1 or PTK6 or HCK or BMX or FLT1 or CSK or DYRK1B or TYK2 or JAK3 or MET or EPHB6 or TESK1 or MAP2K6 or FRK or PTK7 or TTK or CLK4 or ITK or PDGFRB or ZAP70 or EPHA4 or TEK or FLT3 or SRMS or DYRK2 or EPHB2 or PDGFRA or EPHA7 or TEC or BLK or MAP2K5 or IGF1R or NTRK3 or LMTK3 or EPHA2 or ABL2 or DYRK3 or EPHA5 or NTRK2 or FER or MERTK or EPHB1 or KIT or DYRK1A or FGFR4 or JAK1 or DDR2 or RYK or MST1R or LMTK2 or SYK or RET or AXL or SPRYD3 or PBK or ROR2 or PTK2 or ALK or INSR or PEAK1 or TNK1 or YES1 or CLK2 or ERBB4 or CLK3 or FES or CSF1R or EPHB3 or EPHA10 or ROR1 or EPHB4 or SRC or NTRK1 or DDR1 or INSL3 or LYN or PRAG1 Closed in the default model.

8. MAR07618, EC 3.1.3.48
   [protein]-tyrosine-phosphate + H2O => [protein]-L-tyrosine + Pi  (cytosol)
   Genes: PTPRN or PTPRU or EYA2 or PTPN3 or PTPN21 or PTPN18 or PTPN23 or CDC14A or DUSP13B or PTPRH or PTPRC or CDC14B or DUSP12 or SSH1 or PTPN4 or MTMR3 or CDKN3 or CDC25B or EYA1 or PTPRS or PTPRZ1 or DUSP3 or PTPMT1 or PTPN5 or DUSP16 or PTPN6 or PTP4A1 or EYA4 or EPM2A or DUSP22 or DNAJC6 or DUSP1 or DUSP4 or PTPRB or PTPN12 or STYXL1 or DUSP9 or PTPRE or PTPRA or DUSP26 or PTPN22 or DUSP5 or DUSP6 or SSH2 or PTPRF or DUSP10 or ACP1 or PTPN7 or DUSP11 or PTPRG or PTPRJ or DUSP15 or PTPRO or PTPN14 or PTPRK or PTPRR or PTPRD or PTPRN2 or DUSP2 or PTPDC1 or EYA3 or CDC25C or DUSP23 or DUSP19 or PTPN13 or CDC25A or DUSP7 or DUSP18 or PTPN9 or FRMPD2 or SSH3 or PTPRM or PTPN2 or PTPN11 or PTP4A2 or PTP4A3 or DUSP8 or DUSP28 or DUSP29 or DUSP21 or PTPRT or PTPN1 or STYXL2 or CHMP4A or TPTE or DUSP14 Closed in the default model.

Genes: ERBB2, EGFR, MAP2K2, MAP2K1, PTK2B, EPHA1, LCK, FLT4, KDR, FGR, MATK, DYRK4, BTK, FYN, CLK1, INSRR, MUSK, MAP2K3, EPHA3, ROS1, STYK1, TNK2, LTK, ERBB3, MAP2K4, TIE1, FGFR2, FGFR3, TESK2, EPHA8, TXK, MAP2K7, FGFR1, EPHA6, TYRO3, JAK2, ABL1, PTK6, HCK, BMX, FLT1, CSK, DYRK1B, TYK2, JAK3, MET, EPHB6, TESK1, MAP2K6, FRK, PTK7, TTK, CLK4, ITK, PDGFRB, ZAP70, EPHA4, TEK, FLT3, SRMS, DYRK2, EPHB2, PDGFRA, EPHA7, TEC, BLK, MAP2K5, IGF1R, NTRK3, LMTK3, EPHA2, ABL2, DYRK3, EPHA5, NTRK2, FER, MERTK, EPHB1, KIT, DYRK1A, FGFR4, JAK1, DDR2, RYK, MST1R, LMTK2, SYK, RET, AXL, SPRYD3, PBK, ROR2, PTK2, ALK, INSR, PEAK1, TNK1, YES1, CLK2, ERBB4, CLK3, FES, CSF1R, EPHB3, EPHA10, ROR1, EPHB4, SRC, NTRK1, DDR1, INSL3, LYN, PRAG1, PTPRN, PTPRU, EYA2, PTPN3, PTPN21, PTPN18, PTPN23, CDC14A, DUSP13B, PTPRH, PTPRC, CDC14B, DUSP12, SSH1, PTPN4, MTMR3, CDKN3, CDC25B, EYA1, PTPRS, PTPRZ1, DUSP3, PTPMT1, PTPN5, DUSP16, PTPN6, PTP4A1, EYA4, EPM2A, DUSP22, DNAJC6, DUSP1, DUSP4, PTPRB, PTPN12, STYXL1, DUSP9, PTPRE, PTPRA, DUSP26, PTPN22, DUSP5, DUSP6, SSH2, PTPRF, DUSP10, ACP1, PTPN7, DUSP11, PTPRG, PTPRJ, DUSP15, PTPRO, PTPN14, PTPRK, PTPRR, PTPRD, PTPRN2, DUSP2, PTPDC1, EYA3, CDC25C, DUSP23, DUSP19, PTPN13, CDC25A, DUSP7, DUSP18, PTPN9, FRMPD2, SSH3, PTPRM, PTPN2, PTPN11, PTP4A2, PTP4A3, DUSP8, DUSP28, DUSP29, DUSP21, PTPRT, PTPN1, STYXL2, CHMP4A, TPTE, DUSP14, PADI2, PADI3, PADI1, PADI4, PADI6, ADPRH